guanosine ribonucleotides de novo biosynthesis in an organism or community that the file does not name
Subsystem of output_orthofinder_from_CFT073 (PaulineGHG/aucomana), a genome-scale metabolic model of an organism or community that the file does not name. It holds 4 reactions and 4 genes.

1. Nucleoside diphosphate kinase
   GDP + ATP -> ADP + GTP  (cytosol)
   Genes: LF82_1474

2. Inosine-5'-monophosphate dehydrogenase
   NAD+ + IMP + H2O <-> XMP + NADH + H+  (cytosol)
   Genes: LF82_0954

3. GMP synthase (glutamine-hydrolyzing)
   L-glutamine + XMP + H2O + ATP -> 2 H+ + L-glutamate + GMP + diphosphate + AMP  (cytosol)
   Genes: LF82_0953

4. Guanylate kinase
   ATP + GMP <-> ADP + GDP  (cytosol)
   Genes: LF82_0902